A KEGG organism pathway
Organism: Prevotella veroralis (Prokaryotes > Bacteria > Bacteroidota > Prevotella) (part 2 of 4)
The steps and any description are KEGG's general ones. This genome's genes are matched to them by orthology.

Reaction sequence 22 (genes listed for only part of it):
Step 1: UDP-N-acetyl-alpha-D-glucosamine <=> UDP-3-O-(3-hydroxytetradecanoyl)-N-acetylglucosamine. (3R)-3-Hydroxytetradecanoyl-[acyl-carrier protein] + UDP-N-acetyl-alpha-D-glucosamine <=> Acyl-carrier protein + UDP-3-O-(3-hydroxytetradecanoyl)-N-acetylglucosamine (R04567, EC 2.3.1.129). Catalysed by UDP-N-acetylglucosamine acyltransferase: lpxA (J5A55_08915).
Step 2: UDP-3-O-(3-hydroxytetradecanoyl)-N-acetylglucosamine <=> UDP-3-O-(3-hydroxytetradecanoyl)-D-glucosamine. UDP-3-O-(3-hydroxytetradecanoyl)-N-acetylglucosamine + H2O <=> UDP-3-O-(3-hydroxytetradecanoyl)-D-glucosamine + Acetate (R04587, EC 3.5.1.108). Catalysed by UDP-3-O-[3-hydroxymyristoyl] N-acetylglucosamine deacetylase / 3-hydroxyacyl-[acyl-carrier-protein] dehydratase: J5A55_08910.
Step 3: UDP-3-O-(3-hydroxytetradecanoyl)-D-glucosamine <=> UDP-2,3-bis(3-hydroxytetradecanoyl)glucosamine. UDP-3-O-(3-hydroxytetradecanoyl)-D-glucosamine + (3R)-3-Hydroxytetradecanoyl-[acyl-carrier protein] <=> UDP-2,3-bis(3-hydroxytetradecanoyl)glucosamine + Acyl-carrier protein (R04550, EC 2.3.1.191). Catalysed by UDP-3-O-[3-hydroxymyristoyl] glucosamine N-acyltransferase: lpxD (J5A55_08905).
Step 4: UDP-2,3-bis(3-hydroxytetradecanoyl)glucosamine <=> Lipid X. UDP-2,3-bis(3-hydroxytetradecanoyl)glucosamine + H2O <=> UMP + Lipid X (R04549, EC 3.6.1.54). Catalysed by UDP-2,3-diacylglucosamine hydrolase: J5A55_00935.
Step 5: UDP-2,3-bis(3-hydroxytetradecanoyl)glucosamine + Lipid X <=> Lipid A disaccharide. UDP-2,3-bis(3-hydroxytetradecanoyl)glucosamine + Lipid X <=> UDP + Lipid A disaccharide (R04606, EC 2.4.1.182). Catalysed by lipid-A-disaccharide synthase: lpxB (J5A55_01495).
Step 6: Lipid A disaccharide <=> 2,3,2'3'-Tetrakis(3-hydroxytetradecanoyl)-D-glucosaminyl-1,6-beta-D-glucosamine 1,4'-bisphosphate. ATP + Lipid A disaccharide <=> ADP + 2,3,2'3'-Tetrakis(3-hydroxytetradecanoyl)-D-glucosaminyl-1,6-beta-D-glucosamine 1,4'-bisphosphate (R04657, EC 2.7.1.130). Catalysed by tetraacyldisaccharide 4'-kinase: lpxK (J5A55_04570).
Step 7: 2,3,2'3'-Tetrakis(3-hydroxytetradecanoyl)-D-glucosaminyl-1,6-beta-D-glucosamine 1,4'-bisphosphate <=> 3-Deoxy-D-manno-octulosonyl-lipid IV(A). 2,3,2'3'-Tetrakis(3-hydroxytetradecanoyl)-D-glucosaminyl-1,6-beta-D-glucosamine 1,4'-bisphosphate + CMP-3-deoxy-D-manno-octulosonate <=> 3-Deoxy-D-manno-octulosonyl-lipid IV(A) + CMP (R04658, EC 2.4.99.12). Catalysed by 3-deoxy-D-manno-octulosonic-acid transferase: J5A55_01775.
Step 8: 3-Deoxy-D-manno-octulosonyl-lipid IV(A) <=> KDO2-lipid IVA. 3-Deoxy-D-manno-octulosonyl-lipid IV(A) + CMP-3-deoxy-D-manno-octulosonate <=> KDO2-lipid IVA + CMP (R05074, EC 2.4.99.13). Catalysed by 3-deoxy-D-manno-octulosonic-acid transferase: J5A55_01775.
Step 9: KDO2-lipid IVA <=> Lauroyl-KDO2-lipid IV(A). Dodecanoyl-[acyl-carrier protein] + KDO2-lipid IVA <=> Lauroyl-KDO2-lipid IV(A) + Acyl-carrier protein (R05146, EC 2.3.1.241). Catalysed by Kdo2-lipid IVA lauroyltransferase/acyltransferase: J5A55_01780.
Step 10: Lauroyl-KDO2-lipid IV(A) <=> KDO2-lipid A. Reaction R05075. No gene is listed for this step.

Reaction sequence 23 (genes listed for only part of it):
Step 1: alpha-D-Glucose <=> alpha-D-Glucose 6-phosphate. ATP + alpha-D-Glucose <=> ADP + alpha-D-Glucose 6-phosphate (R01786, EC 2.7.1.2). Catalysed by glucokinase: J5A55_04350.
Step 2: alpha-D-Glucose 6-phosphate <=> D-Fructose 6-phosphate (R13199, EC 5.3.1.9). Catalysed by glucose-6-phosphate isomerase: J5A55_01710.
Step 3: D-Fructose 6-phosphate <=> D-Fructose 1,6-bisphosphate. ATP + D-Fructose 6-phosphate <=> ADP + D-Fructose 1,6-bisphosphate (R00756, EC 2.7.1.11). Catalysed by 6-phosphofructokinase 1: pfkA (J5A55_09470).
Step 4: D-Fructose 1,6-bisphosphate <=> Glycerone phosphate + D-Glyceraldehyde 3-phosphate (R01068, EC 4.1.2.13). Catalysed by fructose-bisphosphate aldolase, class II: J5A55_06570.
Step 5: Glycerone phosphate <=> D-Glyceraldehyde 3-phosphate. Reaction R01015. No gene is listed for this step.
Step 6: D-Glyceraldehyde 3-phosphate <=> 3-Phospho-D-glyceroyl phosphate. D-Glyceraldehyde 3-phosphate + Orthophosphate + NAD+ <=> 3-Phospho-D-glyceroyl phosphate + NADH + H+ (R01061, EC 1.2.1.12). Catalysed by glyceraldehyde 3-phosphate dehydrogenase (phosphorylating): gap (J5A55_04615).
Step 7: 3-Phospho-D-glyceroyl phosphate <=> 3-Phospho-D-glycerate. ATP + 3-Phospho-D-glycerate <=> ADP + 3-Phospho-D-glyceroyl phosphate (R01512, EC 2.7.2.3). Catalysed by phosphoglycerate kinase: J5A55_09730.
Step 8: 3-Phospho-D-glycerate <=> 2-Phospho-D-glycerate. 2-Phospho-D-glycerate <=> 3-Phospho-D-glycerate (R01518, EC 5.4.2.11, 5.4.2.12). Catalysed by 2,3-bisphosphoglycerate-independent phosphoglycerate mutase: J5A55_07435; 2,3-bisphosphoglycerate-dependent phosphoglycerate mutase: J5A55_05685.
Step 9: 2-Phospho-D-glycerate <=> Phosphoenolpyruvate. 2-Phospho-D-glycerate <=> Phosphoenolpyruvate + H2O (R00658, EC 4.2.1.11). Catalysed by enolase 1/2/3: eno (J5A55_11000).
Step 10: Phosphoenolpyruvate <=> Pyruvate. ATP + Pyruvate <=> ADP + Phosphoenolpyruvate (R00200, EC 2.7.1.40). Catalysed by pyruvate kinase: pyk (J5A55_05565).

Reaction sequence 24 (genes listed for only part of it):
Step 1: CO2 + D-Ribulose 1,5-bisphosphate <=> 3-Phospho-D-glycerate. Reaction R00024. No gene is listed for this step.
Step 2: 3-Phospho-D-glycerate <=> 3-Phospho-D-glyceroyl phosphate. Reaction R01512 (J5A55_09730), as in step 7 of reaction sequence 23.
Step 3: 3-Phospho-D-glyceroyl phosphate <=> D-Glyceraldehyde 3-phosphate. Reaction R01061 (gap), as in step 6 of reaction sequence 23.
Step 4: D-Glyceraldehyde 3-phosphate <=> Glycerone phosphate. Reaction R01015. No gene is listed for this step.
Step 5: D-Glyceraldehyde 3-phosphate + Glycerone phosphate <=> D-Fructose 1,6-bisphosphate. Reaction R01068 (J5A55_06570), as in step 4 of reaction sequence 23.
Step 6: D-Fructose 1,6-bisphosphate <=> D-Fructose 6-phosphate. D-Fructose 1,6-bisphosphate + H2O <=> D-Fructose 6-phosphate + Orthophosphate (R00762, EC 3.1.3.11). Catalysed by fructose-1,6-bisphosphatase III: J5A55_10720.
Step 7: D-Fructose 6-phosphate + D-Glyceraldehyde 3-phosphate <=> D-Erythrose 4-phosphate + D-Xylulose 5-phosphate (R01067, EC 2.2.1.1). Catalysed by transketolase: J5A55_05555.
Step 8: D-Erythrose 4-phosphate + Glycerone phosphate <=> Sedoheptulose 1,7-bisphosphate. Sedoheptulose 1,7-bisphosphate <=> Glycerone phosphate + D-Erythrose 4-phosphate (R01829, EC 4.1.2.13). Catalysed by fructose-bisphosphate aldolase, class II: J5A55_06570.
Step 9: From the product of step 7: D-Erythrose 4-phosphate + D-Fructose 6-phosphate <=> Sedoheptulose 7-phosphate + D-Glyceraldehyde 3-phosphate. Reaction R08575. No gene is listed for this step.
Step 10: From the product of step 8: Sedoheptulose 1,7-bisphosphate <=> Sedoheptulose 7-phosphate. Reaction R01845. No gene is listed for this step.
Step 11: Sedoheptulose 7-phosphate + D-Glyceraldehyde 3-phosphate <=> D-Ribose 5-phosphate + D-Xylulose 5-phosphate (R01641, EC 2.2.1.1). Catalysed by transketolase: J5A55_05555.
Step 12: D-Ribose 5-phosphate <=> D-Ribulose 5-phosphate (R01056, EC 5.3.1.6). Catalysed by ribose 5-phosphate isomerase B: J5A55_05560.
Step 13: From the product of step 11: D-Xylulose 5-phosphate <=> D-Ribulose 5-phosphate. D-Ribulose 5-phosphate <=> D-Xylulose 5-phosphate (R01529, EC 5.1.3.1). Catalysed by ribulose-phosphate 3-epimerase: J5A55_04395.
Step 14: D-Ribulose 5-phosphate <=> D-Ribulose 1,5-bisphosphate. Reaction R01523. No gene is listed for this step.

Reaction sequence 25 (genes listed for only part of it):
Step 1: GTP <=> 2,5-Diamino-6-(5-phospho-D-ribosylamino)pyrimidin-4(3H)-one. GTP + 4 H2O <=> Formate + 2,5-Diamino-6-(5-phospho-D-ribosylamino)pyrimidin-4(3H)-one + 2 Orthophosphate (R00425, EC 3.5.4.25). Catalysed by GTP cyclohydrolase II: ribA (J5A55_08475); 3,4-dihydroxy 2-butanone 4-phosphate synthase / GTP cyclohydrolase II: ribA (J5A55_08475), J5A55_06450.
Step 2: 2,5-Diamino-6-(5-phospho-D-ribosylamino)pyrimidin-4(3H)-one <=> 5-Amino-6-(5'-phosphoribosylamino)uracil. 2,5-Diamino-6-(5-phospho-D-ribosylamino)pyrimidin-4(3H)-one + H2O <=> 5-Amino-6-(5'-phosphoribosylamino)uracil + Ammonia (R03459, EC 3.5.4.26). Catalysed by diaminohydroxyphosphoribosylaminopyrimidine deaminase / 5-amino-6-(5-phosphoribosylamino)uracil reductase: ribD (J5A55_00810).
Step 3: 5-Amino-6-(5'-phosphoribosylamino)uracil <=> 5-Amino-6-(5'-phospho-D-ribitylamino)uracil. 5-Amino-6-(5'-phospho-D-ribitylamino)uracil + NADP+ <=> 5-Amino-6-(5'-phosphoribosylamino)uracil + NADPH + H+ (R03458, EC 1.1.1.193). Catalysed by diaminohydroxyphosphoribosylaminopyrimidine deaminase / 5-amino-6-(5-phosphoribosylamino)uracil reductase: ribD.
Step 4: 5-Amino-6-(5'-phospho-D-ribitylamino)uracil <=> 5-Amino-6-(1-D-ribitylamino)uracil. Reaction R07280. No gene is listed for this step.
Step 5: New starting compound: D-Ribulose 5-phosphate <=> L-3,4-Dihydroxybutan-2-one 4-phosphate. D-Ribulose 5-phosphate <=> L-3,4-Dihydroxybutan-2-one 4-phosphate + Formate (R07281, EC 4.1.99.12). Catalysed by 3,4-dihydroxy 2-butanone 4-phosphate synthase / GTP cyclohydrolase II: ribA, J5A55_06450.
Step 6: 5-Amino-6-(1-D-ribitylamino)uracil + L-3,4-Dihydroxybutan-2-one 4-phosphate <=> 6,7-Dimethyl-8-(D-ribityl)lumazine. 5-Amino-6-(1-D-ribitylamino)uracil + L-3,4-Dihydroxybutan-2-one 4-phosphate <=> 6,7-Dimethyl-8-(D-ribityl)lumazine + 2 H2O + Orthophosphate (R04457, EC 2.5.1.78). Catalysed by 6,7-dimethyl-8-ribityllumazine synthase: J5A55_10755.
Step 7: 6,7-Dimethyl-8-(D-ribityl)lumazine <=> Riboflavin. 2 6,7-Dimethyl-8-(D-ribityl)lumazine <=> Riboflavin + 5-Amino-6-(1-D-ribitylamino)uracil (R00066, EC 2.5.1.9). Catalysed by riboflavin synthase: J5A55_11110.
Step 8: Riboflavin <=> FMN. ATP + Riboflavin <=> ADP + FMN (R00549, EC 2.7.1.26). Catalysed by riboflavin kinase / FMN adenylyltransferase: ribF (J5A55_01830).
Step 9: FMN <=> FAD. ATP + FMN <=> Diphosphate + FAD (R00161, EC 2.7.7.2). Catalysed by riboflavin kinase / FMN adenylyltransferase: ribF.

Reaction sequence 26 (genes listed for only part of it):
Step 1: D-Glyceraldehyde 3-phosphate + Pyruvate <=> 1-Deoxy-D-xylulose 5-phosphate. Pyruvate + D-Glyceraldehyde 3-phosphate <=> 1-Deoxy-D-xylulose 5-phosphate + CO2 (R05636, EC 2.2.1.7). Catalysed by 1-deoxy-D-xylulose-5-phosphate synthase: J5A55_01215.
Step 2: 1-Deoxy-D-xylulose 5-phosphate <=> 2-C-Methyl-D-erythritol 4-phosphate. 2-C-Methyl-D-erythritol 4-phosphate + NADP+ <=> 1-Deoxy-D-xylulose 5-phosphate + NADPH + H+ (R05688, EC 1.1.1.267). Catalysed by 1-deoxy-D-xylulose-5-phosphate reductoisomerase: J5A55_07160.
Step 3: 2-C-Methyl-D-erythritol 4-phosphate <=> 4-(Cytidine 5'-diphospho)-2-C-methyl-D-erythritol. 2-C-Methyl-D-erythritol 4-phosphate + CTP <=> 4-(Cytidine 5'-diphospho)-2-C-methyl-D-erythritol + Diphosphate (R05633, EC 2.7.7.60). Catalysed by 2-C-methyl-D-erythritol 4-phosphate cytidylyltransferase: J5A55_07275, J5A55_07600.
Step 4: 4-(Cytidine 5'-diphospho)-2-C-methyl-D-erythritol <=> 2-Phospho-4-(cytidine 5'-diphospho)-2-C-methyl-D-erythritol. 4-(Cytidine 5'-diphospho)-2-C-methyl-D-erythritol + ATP <=> 2-Phospho-4-(cytidine 5'-diphospho)-2-C-methyl-D-erythritol + ADP (R05634, EC 2.7.1.148). Catalysed by 4-diphosphocytidyl-2-C-methyl-D-erythritol kinase: J5A55_03710.
Step 5: 2-Phospho-4-(cytidine 5'-diphospho)-2-C-methyl-D-erythritol <=> 2-C-Methyl-D-erythritol 2,4-cyclodiphosphate. 2-Phospho-4-(cytidine 5'-diphospho)-2-C-methyl-D-erythritol <=> 2-C-Methyl-D-erythritol 2,4-cyclodiphosphate + CMP (R05637, EC 4.6.1.12). Catalysed by 2-C-methyl-D-erythritol 2,4-cyclodiphosphate synthase: J5A55_07645.
Step 6: 2-C-Methyl-D-erythritol 2,4-cyclodiphosphate <=> 1-Hydroxy-2-methyl-2-butenyl 4-diphosphate. 2-C-Methyl-D-erythritol 2,4-cyclodiphosphate + 2 Reduced ferredoxin <=> 1-Hydroxy-2-methyl-2-butenyl 4-diphosphate + H2O + 2 Oxidized ferredoxin (R08689, EC 1.17.7.1). Catalysed by (E)-4-hydroxy-3-methylbut-2-enyl-diphosphate synthase: J5A55_08255. Alternatively: 1-Hydroxy-2-methyl-2-butenyl 4-diphosphate + H2O + Oxidized flavodoxin <=> 2-C-Methyl-D-erythritol 2,4-cyclodiphosphate + Reduced flavodoxin (R10859, EC 1.17.7.3). Catalysed by (E)-4-hydroxy-3-methylbut-2-enyl-diphosphate synthase: J5A55_08255.
Step 7: 1-Hydroxy-2-methyl-2-butenyl 4-diphosphate <=> Isopentenyl diphosphate. 1-Hydroxy-2-methyl-2-butenyl 4-diphosphate + 2 Reduced ferredoxin + 2 H+ <=> Isopentenyl diphosphate + 2 Oxidized ferredoxin + H2O (R05884, EC 1.17.7.4). Catalysed by 4-hydroxy-3-methylbut-2-en-1-yl diphosphate reductase: J5A55_02780.
Step 8: Isopentenyl diphosphate <=> Dimethylallyl diphosphate. Reaction R01123. No gene is listed for this step.

Reaction sequence 27 (genes listed for only part of it):
Step 1: beta-D-Glucose 6-phosphate <=> D-Glucono-1,5-lactone 6-phosphate. Reaction R02736 or R10907. No gene is listed for this step.
Step 2: D-Glucono-1,5-lactone 6-phosphate <=> 6-Phospho-D-gluconate. D-Glucono-1,5-lactone 6-phosphate + H2O <=> 6-Phospho-D-gluconate (R02035, EC 3.1.1.31). Catalysed by 6-phosphogluconolactonase: J5A55_07685.
Step 3: 6-Phospho-D-gluconate <=> D-Ribulose 5-phosphate. Reaction R01528 or R10221. No gene is listed for this step.
Step 4: D-Ribulose 5-phosphate <=> D-Xylulose 5-phosphate. Reaction R01529 (J5A55_04395), as in step 13 of reaction sequence 24.
Step 5: From the product of step 3: D-Ribulose 5-phosphate <=> D-Ribose 5-phosphate. Reaction R01056 (J5A55_05560), as in step 12 of reaction sequence 24.
Step 6: D-Ribose 5-phosphate + D-Xylulose 5-phosphate <=> Sedoheptulose 7-phosphate + D-Glyceraldehyde 3-phosphate. Reaction R01641 (J5A55_05555), as in step 11 of reaction sequence 24.
Step 7: Sedoheptulose 7-phosphate + D-Glyceraldehyde 3-phosphate <=> D-Erythrose 4-phosphate + D-Fructose 6-phosphate. Reaction R08575. No gene is listed for this step.
Step 8: D-Erythrose 4-phosphate + D-Xylulose 5-phosphate <=> D-Fructose 6-phosphate + D-Glyceraldehyde 3-phosphate. Reaction R01067 (J5A55_05555), as in step 7 of reaction sequence 24.
Step 9: D-Fructose 6-phosphate <=> alpha-D-Glucose 6-phosphate. Reaction R13199 (J5A55_01710), as in step 2 of reaction sequence 23.
Step 10: alpha-D-Glucose 6-phosphate <=> beta-D-Glucose 6-phosphate (R02739, EC 5.3.1.9). Catalysed by glucose-6-phosphate isomerase: J5A55_01710.

Reaction sequence 28 (genes listed for only part of it):
Step 1: Chorismate <=> Isochorismate (R01717, EC 5.4.4.2). Catalysed by isochorismate synthase: J5A55_01690.
Step 2: Isochorismate <=> 2-Succinyl-5-enolpyruvyl-6-hydroxy-3-cyclohexene-1-carboxylate. Isochorismate + 2-Oxoglutarate <=> 2-Succinyl-5-enolpyruvyl-6-hydroxy-3-cyclohexene-1-carboxylate + CO2 (R08165, EC 2.2.1.9). Catalysed by 2-succinyl-5-enolpyruvyl-6-hydroxy-3-cyclohexene-1-carboxylate synthase: menD (J5A55_01685).
Step 3: 2-Succinyl-5-enolpyruvyl-6-hydroxy-3-cyclohexene-1-carboxylate <=> (1R,6R)-6-Hydroxy-2-succinylcyclohexa-2,4-diene-1-carboxylate. Reaction R08166. No gene is listed for this step.
Step 4: (1R,6R)-6-Hydroxy-2-succinylcyclohexa-2,4-diene-1-carboxylate <=> 2-Succinylbenzoate. Reaction R04031. No gene is listed for this step.
Step 5: 2-Succinylbenzoate <=> 2-Succinylbenzoyl-CoA. ATP + 2-Succinylbenzoate + CoA <=> AMP + Diphosphate + 2-Succinylbenzoyl-CoA (R04030, EC 6.2.1.26). Catalysed by o-succinylbenzoate---CoA ligase: J5A55_01665.
Step 6: 2-Succinylbenzoyl-CoA <=> 1,4-Dihydroxy-2-naphthoyl-CoA. 2-Succinylbenzoyl-CoA <=> 1,4-Dihydroxy-2-naphthoyl-CoA + H2O (R07263, EC 4.1.3.36). Catalysed by naphthoate synthase: menB (J5A55_01680).
Step 7: 1,4-Dihydroxy-2-naphthoyl-CoA <=> 1,4-Dihydroxy-2-naphthoate. Reaction R07262. No gene is listed for this step.
Step 8: 1,4-Dihydroxy-2-naphthoate + all-trans-Polyprenyl diphosphate <=> Demethylmenaquinol. all-trans-Polyprenyl diphosphate + 1,4-Dihydroxy-2-naphthoate <=> Demethylmenaquinol + Diphosphate + CO2 (R10757, EC 2.5.1.74). Catalysed by 1,4-dihydroxy-2-naphthoate polyprenyltransferase: menA (J5A55_05200).
Step 9: Demethylmenaquinol <=> Menaquinol. Demethylmenaquinol + S-Adenosyl-L-methionine <=> Menaquinol + S-Adenosyl-L-homocysteine (R09736, EC 2.1.1.163). Catalysed by demethylmenaquinone methyltransferase / 2-methoxy-6-polyprenyl-1,4-benzoquinol methylase: ubiE (J5A55_03445).

Reaction sequence 29 (genes listed for only part of it):
Step 1: Malonyl-[acyl-carrier protein] <=> Malonyl-[acp] methyl ester. Reaction R09543. No gene is listed for this step.
Step 2: Malonyl-[acp] methyl ester <=> 3-Ketoglutaryl-[acp] methyl ester. Malonyl-[acp] methyl ester + Malonyl-[acyl-carrier protein] <=> 3-Ketoglutaryl-[acp] methyl ester + CO2 + Acyl-carrier protein (R10115, EC 2.3.1.179). Catalysed by 3-oxoacyl-[acyl-carrier-protein] synthase II: fabF.
Step 3: 3-Ketoglutaryl-[acp] methyl ester <=> 3-Hydroxyglutaryl-[acp] methyl ester. 3-Ketoglutaryl-[acp] methyl ester + NADPH + H+ <=> 3-Hydroxyglutaryl-[acp] methyl ester + NADP+ (R10116, EC 1.1.1.100). Catalysed by 3-oxoacyl-[acyl-carrier protein] reductase: fabG.
Step 4: 3-Hydroxyglutaryl-[acp] methyl ester <=> Enoylglutaryl-[acp] methyl ester. Reaction R10117. No gene is listed for this step.
Step 5: Enoylglutaryl-[acp] methyl ester <=> Glutaryl-[acp] methyl ester. Enoylglutaryl-[acp] methyl ester + NADPH + H+ <=> Glutaryl-[acp] methyl ester + NADP+ (R10118, EC 1.3.1.10). Catalysed by enoyl-[acyl-carrier protein] reductase I: J5A55_00510.
Step 6: Glutaryl-[acp] methyl ester <=> 3-Ketopimeloyl-[acp] methyl ester. Glutaryl-[acp] methyl ester + Malonyl-[acyl-carrier protein] <=> 3-Ketopimeloyl-[acp] methyl ester + CO2 + Acyl-carrier protein (R10119, EC 2.3.1.179). Catalysed by 3-oxoacyl-[acyl-carrier-protein] synthase II: fabF.
Step 7: 3-Ketopimeloyl-[acp] methyl ester <=> 3-Hydroxypimeloyl-[acp] methyl ester. 3-Ketopimeloyl-[acp] methyl ester + NADPH + H+ <=> 3-Hydroxypimeloyl-[acp] methyl ester + NADP+ (R10120, EC 1.1.1.100). Catalysed by 3-oxoacyl-[acyl-carrier protein] reductase: fabG.
Step 8: 3-Hydroxypimeloyl-[acp] methyl ester <=> Enoylpimeloyl-[acp] methyl ester. Reaction R10121. No gene is listed for this step.
Step 9: Enoylpimeloyl-[acp] methyl ester <=> Pimeloyl-[acyl-carrier protein] methyl ester. Enoylpimeloyl-[acp] methyl ester + NADPH + H+ <=> Pimeloyl-[acyl-carrier protein] methyl ester + NADP+ (R10122, EC 1.3.1.10). Catalysed by enoyl-[acyl-carrier protein] reductase I: J5A55_00510.
Step 10: Pimeloyl-[acyl-carrier protein] methyl ester <=> Pimeloyl-[acyl-carrier protein]. Reaction R09725. No gene is listed for this step.

Reaction sequence 30 (genes listed for only part of it):
Step 1: GTP <=> Formamidopyrimidine nucleoside triphosphate. Reaction R00428 (folE), as in step 1 of reaction sequence 20.
Step 2: Formamidopyrimidine nucleoside triphosphate <=> 2,5-Diaminopyrimidine nucleoside triphosphate. Reaction R05046 (folE), as in step 2 of reaction sequence 20.
Step 3: 2,5-Diaminopyrimidine nucleoside triphosphate <=> 2,5-Diamino-6-(5'-triphosphoryl-3',4'-trihydroxy-2'-oxopentyl)-amino-4-oxopyrimidine. Reaction R05048 (folE), as in step 3 of reaction sequence 20.
Step 4: 2,5-Diamino-6-(5'-triphosphoryl-3',4'-trihydroxy-2'-oxopentyl)-amino-4-oxopyrimidine <=> 7,8-Dihydroneopterin 3'-triphosphate. Reaction R04639 (folE), as in step 4 of reaction sequence 20.
Step 5: 7,8-Dihydroneopterin 3'-triphosphate <=> 6-Carboxy-5,6,7,8-tetrahydropterin. Reaction R09959. No gene is listed for this step.
Step 6: 6-Carboxy-5,6,7,8-tetrahydropterin <=> 7-Carboxy-7-carbaguanine. Reaction R10002. No gene is listed for this step.
Step 7: 7-Carboxy-7-carbaguanine <=> 7-Cyano-7-carbaguanine. 2 ATP + Ammonia + 7-Carboxy-7-carbaguanine <=> 2 AMP + 2 Diphosphate + 7-Cyano-7-carbaguanine (R09978, EC 6.3.4.20). Catalysed by 7-cyano-7-deazaguanine synthase: queC (J5A55_09735).
Step 8: 7-Cyano-7-carbaguanine <=> 7-Aminomethyl-7-carbaguanine. 7-Aminomethyl-7-carbaguanine + 2 NADP+ <=> 7-Cyano-7-carbaguanine + 2 NADPH + 2 H+ (R07605, EC 1.7.1.13). Catalysed by 7-cyano-7-deazaguanine reductase: queF (J5A55_01965).

Reaction sequence 31 (genes listed for only part of it):
Step 1: Phosphoenolpyruvate + D-Erythrose 4-phosphate <=> 2-Dehydro-3-deoxy-D-arabino-heptonate 7-phosphate. Reaction R01826. No gene is listed for this step.
Step 2: 2-Dehydro-3-deoxy-D-arabino-heptonate 7-phosphate <=> 3-Dehydroquinate. 2-Dehydro-3-deoxy-D-arabino-heptonate 7-phosphate <=> 3-Dehydroquinate + Orthophosphate (R03083, EC 4.2.3.4). Catalysed by 3-dehydroquinate synthase: aroB (J5A55_01860).
Step 3: 3-Dehydroquinate <=> 3-Dehydroshikimate. 3-Dehydroquinate <=> 3-Dehydroshikimate + H2O (R03084, EC 4.2.1.10). Catalysed by 3-dehydroquinate dehydratase II: aroQ (J5A55_00345).
Step 4: 3-Dehydroshikimate <=> Shikimate. Reaction R02413. No gene is listed for this step.
Step 5: Shikimate <=> Shikimate 3-phosphate. ATP + Shikimate <=> ADP + Shikimate 3-phosphate (R02412, EC 2.7.1.71). Catalysed by shikimate kinase: J5A55_07760.
Step 6: Shikimate 3-phosphate <=> 5-O-(1-Carboxyvinyl)-3-phosphoshikimate. Phosphoenolpyruvate + Shikimate 3-phosphate <=> Orthophosphate + 5-O-(1-Carboxyvinyl)-3-phosphoshikimate (R03460, EC 2.5.1.19). Catalysed by 3-phosphoshikimate 1-carboxyvinyltransferase: J5A55_06145.
Step 7: 5-O-(1-Carboxyvinyl)-3-phosphoshikimate <=> Chorismate. 5-O-(1-Carboxyvinyl)-3-phosphoshikimate <=> Chorismate + Orthophosphate (R01714, EC 4.2.3.5). Catalysed by chorismate synthase: aroC (J5A55_02205).

Reaction sequence 32 (genes listed for only part of it):
Step 1: IMP <=> Xanthosine 5'-phosphate. IMP + NAD+ + H2O <=> Xanthosine 5'-phosphate + NADH + H+ (R01130, EC 1.1.1.205). Catalysed by IMP dehydrogenase: guaB (J5A55_01080).
Step 2: Xanthosine 5'-phosphate <=> GMP. ATP + Xanthosine 5'-phosphate + Ammonia <=> AMP + Diphosphate + GMP (R01230, EC 6.3.5.2). Catalysed by GMP synthase (glutamine-hydrolysing): guaA (J5A55_04625). Alternatively: ATP + Xanthosine 5'-phosphate + L-Glutamine + H2O <=> AMP + Diphosphate + GMP + L-Glutamate (R01231, EC 6.3.5.2). Catalysed by GMP synthase (glutamine-hydrolysing): guaA.
Step 3: GMP <=> GDP. ATP + GMP <=> ADP + GDP (R00332, EC 2.7.4.8). Catalysed by guanylate kinase: gmk (J5A55_07190).
Step 4: GDP <=> GTP. Reaction R00330. No gene is listed for this step.

Reaction sequence 33 (genes listed for only part of it):
Step 1: ADP <=> dADP. dADP + Thioredoxin disulfide + H2O <=> Thioredoxin + ADP (R02017, EC 1.17.4.1). Catalysed by ribonucleoside-diphosphate reductase alpha chain: J5A55_00035, J5A55_05900; ribonucleoside-diphosphate reductase beta chain: J5A55_00040.
Step 2: dADP <=> dATP. Reaction R01137. No gene is listed for this step.
Step 3: New starting compound: GDP <=> dGDP. dGDP + Thioredoxin disulfide + H2O <=> GDP + Thioredoxin (R02019, EC 1.17.4.1). Catalysed by ribonucleoside-diphosphate reductase alpha chain: J5A55_00035, J5A55_05900; ribonucleoside-diphosphate reductase beta chain: J5A55_00040.
Step 4: dGDP <=> dGTP. Reaction R01857. No gene is listed for this step.
Step 5: New starting compound: CDP <=> dCDP. dCDP + Thioredoxin disulfide + H2O <=> Thioredoxin + CDP (R02024, EC 1.17.4.1). Catalysed by ribonucleoside-diphosphate reductase alpha chain: J5A55_00035, J5A55_05900; ribonucleoside-diphosphate reductase beta chain: J5A55_00040.
Step 6: dCDP <=> dCTP. Reaction R02326. No gene is listed for this step.
Step 7: New starting compound: UDP <=> dUDP. dUDP + Thioredoxin disulfide + H2O <=> Thioredoxin + UDP (R02018, EC 1.17.4.1). Catalysed by ribonucleoside-diphosphate reductase alpha chain: J5A55_00035, J5A55_05900; ribonucleoside-diphosphate reductase beta chain: J5A55_00040.
Step 8: dUDP <=> dUTP. Reaction R02331. No gene is listed for this step.

Reaction sequence 34 (genes listed for only part of it):
Step 1: L-Valine <=> 3-Methyl-2-oxobutanoic acid. L-Valine + 2-Oxoglutarate <=> 3-Methyl-2-oxobutanoic acid + L-Glutamate (R01214, EC 2.6.1.42). Catalysed by branched-chain amino acid aminotransferase: J5A55_08675.
Step 2: 3-Methyl-2-oxobutanoic acid <=> 2-Dehydropantoate. 5,10-Methylenetetrahydrofolate + 3-Methyl-2-oxobutanoic acid + H2O <=> Tetrahydrofolate + 2-Dehydropantoate (R01226, EC 2.1.2.11). Catalysed by 3-methyl-2-oxobutanoate hydroxymethyltransferase: panB (J5A55_03630).
Step 3: 2-Dehydropantoate <=> (R)-Pantoate. Reaction R02472. No gene is listed for this step.
Step 4: New starting compound: L-Aspartate <=> beta-Alanine. L-Aspartate <=> beta-Alanine + CO2 (R00489, EC 4.1.1.11). Catalysed by aspartate 1-decarboxylase: J5A55_03805.
Step 5: (R)-Pantoate + beta-Alanine <=> Pantothenate. ATP + (R)-Pantoate + beta-Alanine <=> AMP + Diphosphate + Pantothenate (R02473, EC 6.3.2.1). Catalysed by pantoate--beta-alanine ligase: J5A55_03800.

Reaction sequence 35 (genes listed for only part of it):
Step 1: AMP <=> IMP. Reaction R00181. No gene is listed for this step.
Step 2: IMP <=> Inosine. IMP + H2O <=> Inosine + Orthophosphate (R01126, EC 3.1.3.5). Catalysed by 5'-nucleotidase: J5A55_06410; 5'/3'-nucleotidase: surE (J5A55_01490).
Step 3: From the substrate of step 1: AMP <=> Adenosine. AMP + H2O <=> Adenosine + Orthophosphate (R00183, EC 3.1.3.5). Catalysed by 5'-nucleotidase: J5A55_06410; 5'/3'-nucleotidase: surE.
Step 4: Adenosine <=> Inosine. Adenosine + H2O <=> Inosine + Ammonia (R01560, EC 3.5.4.4). Catalysed by purine-nucleoside/S-methyl-5'-thioadenosine phosphorylase / adenosine deaminase: pgeF (J5A55_06545).
Step 5: Inosine <=> Hypoxanthine. Inosine + Orthophosphate <=> Hypoxanthine + alpha-D-Ribose 1-phosphate (R01863, EC 2.4.2.1). Catalysed by purine-nucleoside phosphorylase: J5A55_04575; purine-nucleoside/S-methyl-5'-thioadenosine phosphorylase / adenosine deaminase: pgeF.
Step 6: Hypoxanthine <=> Xanthine. Reaction R01768 or R01769. No gene is listed for this step.
Step 7: Xanthine <=> Urate. Reaction R02103 or R02107. No gene is listed for this step.

Reaction sequence 36 (genes listed for only part of it):
Step 1: D-Fructose 6-phosphate <=> D-Glucosamine 6-phosphate. L-Glutamine + D-Fructose 6-phosphate <=> L-Glutamate + D-Glucosamine 6-phosphate (R00768, EC 2.6.1.16). Catalysed by glutamine---fructose-6-phosphate transaminase (isomerizing): glmS (J5A55_11160).
Step 2: D-Glucosamine 6-phosphate <=> alpha-D-Glucosamine 1-phosphate. Reaction R02060. No gene is listed for this step.
Step 3: alpha-D-Glucosamine 1-phosphate <=> N-Acetyl-alpha-D-glucosamine 1-phosphate. Reaction R05332. No gene is listed for this step.
Step 4: N-Acetyl-alpha-D-glucosamine 1-phosphate <=> UDP-N-acetyl-alpha-D-glucosamine. Reaction R00416. No gene is listed for this step.
Step 5: UDP-N-acetyl-alpha-D-glucosamine <=> UDP-N-acetyl-3-(1-carboxyvinyl)-D-glucosamine. Phosphoenolpyruvate + UDP-N-acetyl-alpha-D-glucosamine <=> UDP-N-acetyl-3-(1-carboxyvinyl)-D-glucosamine + Orthophosphate (R00660, EC 2.5.1.7). Catalysed by UDP-N-acetylglucosamine 1-carboxyvinyltransferase: murA (J5A55_07170).
Step 6: UDP-N-acetyl-3-(1-carboxyvinyl)-D-glucosamine <=> UDP-N-acetylmuramate. UDP-N-acetylmuramate + NAD+ <=> UDP-N-acetyl-3-(1-carboxyvinyl)-D-glucosamine + NADH + H+ (R03191, EC 1.3.1.98). Catalysed by UDP-N-acetylmuramate dehydrogenase: murB (J5A55_02730). Alternatively: UDP-N-acetylmuramate + NADP+ <=> UDP-N-acetyl-3-(1-carboxyvinyl)-D-glucosamine + NADPH + H+ (R03192, EC 1.3.1.98). Catalysed by UDP-N-acetylmuramate dehydrogenase: murB.

Reaction sequence 37:
Step 1: Dimethylallyl diphosphate + Isopentenyl diphosphate <=> Geranyl diphosphate. Dimethylallyl diphosphate + Isopentenyl diphosphate <=> Diphosphate + Geranyl diphosphate (R01658, EC 2.5.1.1). Catalysed by geranylgeranyl diphosphate synthase, type II: J5A55_10785.
Step 2: Geranyl diphosphate + Isopentenyl diphosphate <=> trans,trans-Farnesyl diphosphate. Geranyl diphosphate + Isopentenyl diphosphate <=> Diphosphate + trans,trans-Farnesyl diphosphate (R02003, EC 2.5.1.10). Catalysed by geranylgeranyl diphosphate synthase, type II: J5A55_10785.
Step 3: trans,trans-Farnesyl diphosphate + Isopentenyl diphosphate <=> Geranylgeranyl diphosphate. trans,trans-Farnesyl diphosphate + Isopentenyl diphosphate <=> Diphosphate + Geranylgeranyl diphosphate (R02061, EC 2.5.1.29). Catalysed by geranylgeranyl diphosphate synthase, type II: J5A55_10785.

Reaction sequence 38 (genes listed for only part of it):
Step 1: IMP <=> N6-(1,2-Dicarboxyethyl)-AMP. GTP + IMP + L-Aspartate <=> GDP + Orthophosphate + N6-(1,2-Dicarboxyethyl)-AMP (R01135, EC 6.3.4.4). Catalysed by adenylosuccinate synthase: J5A55_12120.
Step 2: N6-(1,2-Dicarboxyethyl)-AMP <=> AMP. N6-(1,2-Dicarboxyethyl)-AMP <=> Fumarate + AMP (R01083, EC 4.3.2.2). Catalysed by adenylosuccinate lyase: purB.
Step 3: AMP <=> ADP. ATP + AMP <=> 2 ADP (R00127, EC 2.7.4.3). Catalysed by adenylate kinase: J5A55_06555.
Step 4: ADP <=> ATP. Reaction R00331. No gene is listed for this step.

Reaction sequence 39 (genes listed for only part of it):
Step 1: UMP <=> UDP. ATP + UMP <=> ADP + UDP (R00158, EC 2.7.4.22). Catalysed by uridylate kinase: J5A55_06200.
Step 2: UDP <=> UTP. Reaction R00156. No gene is listed for this step.
Step 3: UTP <=> CTP. ATP + UTP + Ammonia <=> ADP + Orthophosphate + CTP (R00571, EC 6.3.4.2). Catalysed by CTP synthase: J5A55_09045. Alternatively: ATP + UTP + L-Glutamine + H2O <=> ADP + Orthophosphate + CTP + L-Glutamate (R00573, EC 6.3.4.2). Catalysed by CTP synthase: J5A55_09045.
Step 4: CTP <=> CDP. Reaction R00570. No gene is listed for this step.

Reaction sequence 40 (genes listed for only part of it):
Step 1: D-Galactose <=> alpha-D-Galactose (R10619, EC 5.1.3.3). Catalysed by aldose 1-epimerase: J5A55_02490, J5A55_05535.
Step 2: alpha-D-Galactose <=> alpha-D-Galactose 1-phosphate. ATP + alpha-D-Galactose <=> ADP + alpha-D-Galactose 1-phosphate (R01092, EC 2.7.1.6). Catalysed by galactokinase: galK (J5A55_05545).
Step 3: alpha-D-Galactose 1-phosphate + UDP-glucose <=> UDP-alpha-D-galactose + D-Glucose 1-phosphate. Reaction R00955. No gene is listed for this step.
Step 4: UDP-alpha-D-galactose <=> UDP-glucose. Reaction R00291 (galE), as in step 1 of reaction sequence 19.

Reaction sequence 41 (genes listed for only part of it):
Step 1: Acetyl-CoA <=> Malonyl-CoA. Reaction R00742. No gene is listed for this step.
Step 2: Malonyl-CoA <=> Malonyl-[acyl-carrier protein]. Malonyl-CoA + Acyl-carrier protein <=> CoA + Malonyl-[acyl-carrier protein] (R01626, EC 2.3.1.39). Catalysed by [acyl-carrier-protein] S-malonyltransferase: fabD (J5A55_04220).
Step 3: From the substrate of step 1: Acetyl-CoA <=> Acetyl-[acyl-carrier protein]. Reaction R01624. No gene is listed for this step.
Step 4: Acetyl-[acyl-carrier protein] + Malonyl-[acyl-carrier protein] <=> Acetoacetyl-[acp]. Reaction R04355 (fabF), as in step 1 of reaction sequence 1.
* Alternative to steps 3-4: Acetyl-CoA + Malonyl-[acyl-carrier protein] <=> Acetoacetyl-[acp]. Acetyl-CoA + Malonyl-[acyl-carrier protein] <=> Acetoacetyl-[acp] + CoA + CO2 (R10707, EC 2.3.1.180). Catalysed by 3-oxoacyl-[acyl-carrier-protein] synthase III: J5A55_01310.

Reaction sequence 42 (genes listed for only part of it):
Step 1: L-Methionine <=> S-Adenosyl-L-methionine. Orthophosphate + Diphosphate + S-Adenosyl-L-methionine <=> ATP + L-Methionine + H2O (R00177, EC 2.5.1.6). Catalysed by S-adenosylmethionine synthetase: metK (J5A55_00375), metK (J5A55_08480).
Step 2: S-Adenosyl-L-methionine <=> S-Adenosyl-L-homocysteine. Reaction R10404. No gene is listed for this step.
Step 3: S-Adenosyl-L-homocysteine <=> S-Ribosyl-L-homocysteine. S-Adenosyl-L-homocysteine + H2O <=> S-Ribosyl-L-homocysteine + Adenine (R00194, EC 3.2.2.9). Catalysed by adenosylhomocysteine nucleosidase: J5A55_05960.
Step 4: S-Ribosyl-L-homocysteine <=> L-Homocysteine. S-Ribosyl-L-homocysteine <=> (S)-4,5-Dihydroxypentane-2,3-dione + L-Homocysteine (R01291, EC 4.4.1.21). Catalysed by S-ribosylhomocysteine lyase: J5A55_05965.
Step 5: L-Homocysteine <=> L-Cystathionine. Reaction R10305. No gene is listed for this step.

This pathway is Metabolic pathways - Prevotella veroralis.
KEGG pathway pvf01100
